Pathway: Acarbose and validamycin biosynthesis - Saccharolobus islandicus M.16.27
KEGG pathway sim00525
Organism: Saccharolobus islandicus M.16.27 (Prokaryotes > Archaea > Thermoproteota > Saccharolobus)
Genes are placed on KEGG's reference pathway by orthology. The organism may not use every step.
Class: Metabolism > Biosynthesis of other secondary metabolites

Reactions:
  D-Glucose 1-phosphate => dTDP-glucose. dTTP + D-Glucose 1-phosphate <=> Diphosphate + dTDP-glucose (R02328, EC 2.7.7.24). Catalysed by glucose-1-phosphate thymidylyltransferase: M1627_0617, M1627_1842, M1627_1031; UDP-N-acetylglucosamine diphosphorylase / glucose-1-phosphate thymidylyltransferase / UDP-N-acetylgalactosamine diphosphorylase / glucosamine-1-phosphate N-acetyltransferase / galactosamine-1-phosphate N-acetyltransferase: M1627_1447.
  dTDP-glucose => dTDP-4-oxo-6-deoxy-D-glucose. dTDP-glucose <=> dTDP-4-oxo-6-deoxy-D-glucose + H2O (R06513, EC 4.2.1.46). Catalysed by dTDP-glucose 4,6-dehydratase: M1627_0616, M1627_1030.

Compounds on the reference map, across all species:
D-Glucose 1-phosphate; dTDP-glucose; dTDP-4-amino-4,6-dideoxy-D-glucose; Acarbose; dTDP-4-oxo-6-deoxy-D-glucose; Validamycin A; 2-epi-5-epi-Valiolone; 2-epi-5-epi-Valiolone 7-phosphate; 5-epi-Valiolone 7-phosphate; 5-epi-Valiolone; 2-Keto-5-epi-valiolone; Valienone; Valienone 7-phosphate; Salbostatin; Cetoniacytone A; Validoxylamine A; alpha-D-Sedoheptulopyranose 7-phosphate; Acarbose 7IV-phosphate; 5-epi-Valiolol 7-phosphate; 1-epi-Valienol 7-phosphate; 1,7-Diphospho-1-epi-valienol; NDP-1-epi-valienol 7-phosphate; dTDP-acarviose-7-phosphate; 1-epi-Valienol 1-phosphate; NDP-1-epi-valienol; Salbostatin 6'-phosphate; Validamine 7-phosphate; Validone 7-phosphate; Validoxylamine A 7'-phosphate; 2-Amino-5-epi-valiolone; 2-Aminovalienone; Cetoniacytone B; Validamycin B; Valienol 1-phosphate; GDP-valienol; Valienol 7-phosphate

Related pathways:
  Pentose phosphate pathway; Amino sugar and nucleotide sugar metabolism
